One subsystem of Model Exported from COBRA Toolbox (emilpaulitz/PCM), a genome-scale metabolic model of an organism or community that the file does not name: 3 reactions.

reaction | equation | compartment | EC | gene rule | PMID
L-cysteine hydrogen-sulfide-lyase (adding HCN) | Cysteine + Hydrogen cyanide <-> H+, proton + Hydrosulfide + 3-Cyano-L-alanine | chloroplast | 4.4.1.9 | - | -
L-asparagine hydro-lyase (3-cyanoalanine-forming) | H2O, water + 3-Cyano-L-alanine -> L-Asparagine | chloroplast | 3.5.5.4, 4.2.1.65 | - | -
Boundary reactions, chloroplast, leaves the system: Hydrogen cyanide.

Subsystem: HCN detoxification